Pathway: Efferocytosis - Burkholderia sp. FERM BP-3421
KEGG pathway burf04148
Organism: Burkholderia sp. FERM BP-3421 (Prokaryotes > Bacteria > Betaproteobacteria > Burkholderia)
The steps and any description are KEGG's general ones. This genome's genes are matched to them by orthology.
Only part of this genome's gene assignments is listed here.
Class: Cellular Processes > Transport and catabolism

[Genes]
  petA (Bsp3421_006339): ubiquinol-cytochrome c reductase iron-sulfur subunit [K00411; EC 7.1.1.8]
